One subsystem of The Consensus Genome-Scale Metabolic Model of Yeast (hongzhonglu/digital_cell_course), a genome-scale metabolic model of Saccharomyces cerevisiae S288C: 223 reactions and 93 genes (part 1 of 2).

- (R,R)-2,3-butanediol [cytoplasm] <=> (R,R)-2,3-butanediol [extracellular]. (R,R)-butanediol transport, no gene assigned. PMID 10938079. MetaNetX MNXR136615.
- 2-methylbutyl acetate [cytoplasm] => 2-methylbutyl acetate [extracellular]. 2-methylbutyl transport, no gene assigned. PMID 10653746. MetaNetX MNXR94808.
- gamma-aminobutyrate [extracellular] + H+ [extracellular] => gamma-aminobutyrate [cytoplasm] + H+ [cytoplasm]. 4-aminobutyrate transport, encoded by UGA4 [YDL210W] or PUT4 [YOR348C]. MetaNetX MNXR94994.
- 5-formyltetrahydrofolic acid [extracellular] <=> 5-formyltetrahydrofolic acid [cytoplasm]. 5-formyltetrahydrofolic acid transport, no gene assigned. PMID 8573145. MetaNetX MNXR95074.
- ethyl acetate [cytoplasm] => ethyl acetate [extracellular]. acetic ester transport, no gene assigned. PMID 10653746.
- ammonium [extracellular] <=> ammonium [cytoplasm]. ammonia transport, encoded by ATO3 [YDR384C] or MEP1 [YGR121C] or MEP2 [YNL142W] or MEP3 [YPR138C]. PMID 12966084. MetaNetX MNXR101950.
- cytosine [extracellular] + H+ [extracellular] => cytosine [cytoplasm] + H+ [cytoplasm]. cytosine transport, encoded by FCY2 [YER056C] or FCY21 [YER060W] or FCY22 [YER060W-A] or TPN1 [YGL186C]. MetaNetX MNXR96929.
- D-fructose [extracellular] => D-fructose [cytoplasm]. D-fructose transport, encoded by HXT15 [YDL245C] or HXT7 [YDR342C] or HXT6 [YDR343C] or HXT3 [YDR345C] or HXT13 [YEL069C] or HXT10 [YFL011W] or HXT4 [YHR092C] or HXT1 [YHR094C] or HXT5 [YHR096C] or HXT8 [YJL214W] or HXT9 [YJL219W] or HXT16 [YJR158W] or HXT2 [YMR011W] or HXT17 [YNR072W] or HXT11 [YOL156W]. MetaNetX MNXR99664. equation curated (Issue #332)
- D-mannose [extracellular] + H+ [extracellular] => D-mannose [cytoplasm] + H+ [cytoplasm]. D-mannose transport, encoded by HXT15 [YDL245C] or HXT7 [YDR342C] or HXT1 [YHR094C] or HXT6 [YDR343C] or HXT3 [YDR345C] or HXT13 [YEL069C] or HXT10 [YFL011W] or HXT5 [YHR096C] or HXT8 [YJL214W] or HXT9 [YJL219W] or HXT16 [YJR158W] or HXT17 [YNR072W] or HXT11 [YOL156W]. MetaNetX MNXR101403.
- episterol [extracellular] <=> episterol [cytoplasm]. episterol transport, encoded by PDR11 [YIL013C] or AUS1 [YOR011W]. PMID 12077145. MetaNetX MNXR97944.
- ergosterol [extracellular] <=> ergosterol [cytoplasm]. ergosterol transport, encoded by PDR11 [YIL013C] or AUS1 [YOR011W]. PMID 12077145. MetaNetX MNXR97950.
- ethanolamine [extracellular] <=> ethanolamine [cytoplasm]. ethanolamine transport, encoded by HNM1 [YGL077C]. PMID 15201274. MetaNetX MNXR97974.
- fecosterol [extracellular] <=> fecosterol [cytoplasm]. fecosterol transport, encoded by PDR11 [YIL013C] or AUS1 [YOR011W]. PMID 12077145. MetaNetX MNXR99529.
- folate [extracellular] <=> folate [cytoplasm]. folic acid transport, no gene assigned. PMID 15215118. MetaNetX MNXR105408.
- D-glucose [extracellular] => D-glucose [cytoplasm]. glucose transport, encoded by HXT15 [YDL245C] or MPH2 [YDL247W] or HXT7 [YDR342C] or HXT6 [YDR343C] or HXT3 [YDR345C] or STL1 [YDR536W] or HXT13 [YEL069C] or HXT10 [YFL011W] or HXT4 [YHR092C] or HXT1 [YHR094C] or HXT5 [YHR096C] or HXT8 [YJL214W] or HXT9 [YJL219W] or HXT16 [YJR158W] or MPH3 [YJR160C] or GAL2 [YLR081W] or HXT2 [YMR011W] or HXT17 [YNR072W] or HXT11 [YOL156W] or CIN10 [YDR387C]. PMID 10618490. MetaNetX MNXR100188.
- glutathione [extracellular] => glutathione [cytoplasm]. glutathione transport, encoded by OPT1 [YJL212C]. PMID 10788431. MetaNetX MNXR100449.
- H+ [extracellular] + L-glycine [extracellular] <=> H+ [cytoplasm] + L-glycine [cytoplasm]. glycine transport, encoded by AGP1 [YCL025C] or GAP1 [YKR039W] or TAT2 [YOL020W] or PUT4 [YOR348C] or DIP5 [YPL265W]. PMID 9573211. MetaNetX MNXR100368.
- H+ [extracellular] + myo-inositol [extracellular] => H+ [cytoplasm] + myo-inositol [cytoplasm]. inositol transport, encoded by ITR1 [YDR497C] or ITR2 [YOL103W]. MetaNetX MNXR100841.
- iron(2+) [extracellular] => iron(2+) [cytoplasm]. iron (II) transport, encoded by FET4 [YMR319C] or FET3 [YMR058W]. PMID 9115232. MetaNetX MNXR99505.
- isoamyl acetate [cytoplasm] => isoamyl acetate [extracellular]. isoamyl acetate transport, no gene assigned. PMID 10653746. MetaNetX MNXR100774.
- isobutyl acetate [cytoplasm] => isobutyl acetate [extracellular]. isobutyl acetate transport, no gene assigned. PMID 10653746. MetaNetX MNXR100779.
- H+ [extracellular] + L-alanine [extracellular] <=> H+ [cytoplasm] + L-alanine [cytoplasm]. L-alanine transport, encoded by AGP1 [YCL025C] or GAP1 [YKR039W] or PUT4 [YOR348C] or DIP5 [YPL265W]. PMID 7495881, 9489675. MetaNetX MNXR95704.
- H+ [extracellular] + L-asparagine [extracellular] <=> H+ [cytoplasm] + L-asparagine [cytoplasm]. L-asparagine transport, encoded by AGP1 [YCL025C] or GNP1 [YDR508C] or GAP1 [YKR039W] or DIP5 [YPL265W]. PMID 8660458. MetaNetX MNXR96066.
- H+ [extracellular] + L-aspartate [extracellular] <=> H+ [cytoplasm] + L-aspartate [cytoplasm]. L-aspartate transport, encoded by AGP3 [YFL055W] or GAP1 [YKR039W] or DIP5 [YPL265W]. MetaNetX MNXR96106.
- H+ [extracellular] + L-cysteine [extracellular] <=> H+ [cytoplasm] + L-cysteine [cytoplasm]. L-cystine transport, encoded by BAP2 [YBR068C] or TAT1 [YBR069C] or AGP1 [YCL025C] or BAP3 [YDR046C] or GNP1 [YDR508C] or GAP1 [YKR039W] or TAT2 [YOL020W]. PMID 9573211. MetaNetX MNXR97027.
- H+ [extracellular] + L-glutamate [extracellular] <=> H+ [cytoplasm] + L-glutamate [cytoplasm]. L-glutamate transport, encoded by AGP1 [YCL025C] or AGP3 [YFL055W] or GAP1 [YKR039W] or DIP5 [YPL265W]. MetaNetX MNXR100300.
- H+ [extracellular] + L-glutamine [extracellular] <=> H+ [cytoplasm] + L-glutamine [cytoplasm]. L-glutamine transport, encoded by AGP1 [YCL025C] or GNP1 [YDR508C] or GAP1 [YKR039W] or DIP5 [YPL265W]. MetaNetX MNXR100260.
- H+ [extracellular] + L-histidine [extracellular] <=> H+ [cytoplasm] + L-histidine [cytoplasm]. L-histidine transport, encoded by TAT1 [YBR069C] or HIP1 [YGR191W] or GAP1 [YKR039W]. MetaNetX MNXR100645.
- H+ [extracellular] + L-isoleucine [extracellular] <=> H+ [cytoplasm] + L-isoleucine [cytoplasm]. L-isoleucine transport, encoded by BAP2 [YBR068C] or TAT1 [YBR069C] or AGP1 [YCL025C] or BAP3 [YDR046C] or GAP1 [YKR039W]. MetaNetX MNXR100822.
- H+ [extracellular] + L-leucine [extracellular] <=> H+ [cytoplasm] + L-leucine [cytoplasm]. L-leucine transport, encoded by BAP2 [YBR068C] or TAT1 [YBR069C] or AGP1 [YCL025C] or BAP3 [YDR046C] or GNP1 [YDR508C] or GAP1 [YKR039W]. MetaNetX MNXR101055.
- H+ [extracellular] + L-lysine [extracellular] <=> H+ [cytoplasm] + L-lysine [cytoplasm]. L-lysine transport, encoded by GAP1 [YKR039W] or LYP1 [YNL268W]. MetaNetX MNXR101266.
- H+ [extracellular] + L-methionine [extracellular] <=> H+ [cytoplasm] + L-methionine [cytoplasm]. L-methionine transport, encoded by BAP2 [YBR068C] or AGP1 [YCL025C] or BAP3 [YDR046C] or GNP1 [YDR508C] or MUP1 [YGR055W] or MUP3 [YHL036W] or GAP1 [YKR039W]. MetaNetX MNXR101490.
- H+ [extracellular] + L-phenylalanine [extracellular] <=> H+ [cytoplasm] + L-phenylalanine [cytoplasm]. L-phenylalanine transport, encoded by BAP2 [YBR068C] or AGP1 [YCL025C] or BAP3 [YDR046C] or GAP1 [YKR039W] or TAT2 [YOL020W]. MetaNetX MNXR102635.
- H+ [extracellular] + L-proline [extracellular] <=> H+ [cytoplasm] + L-proline [cytoplasm]. L-proline transport, encoded by GAP1 [YKR039W] or PUT4 [YOR348C]. MetaNetX MNXR103211.
- H+ [extracellular] + L-serine [extracellular] <=> H+ [cytoplasm] + L-serine [cytoplasm]. L-serine transport, encoded by AGP1 [YCL025C] or GNP1 [YDR508C] or AGP3 [YFL055W] or GAP1 [YKR039W] or DIP5 [YPL265W] or TMS1 [YDR105C]. MetaNetX MNXR104352.
- H+ [extracellular] + L-threonine [extracellular] <=> H+ [cytoplasm] + L-threonine [cytoplasm]. L-threonine transport, encoded by AGP1 [YCL025C] or GNP1 [YDR508C] or GAP1 [YKR039W]. PMID 9489675. MetaNetX MNXR104850.
- H+ [extracellular] + L-tryptophan [extracellular] <=> H+ [cytoplasm] + L-tryptophan [cytoplasm]. L-tryptophan transport, encoded by BAP2 [YBR068C] or TAT1 [YBR069C] or BAP3 [YDR046C] or GAP1 [YKR039W] or TAT2 [YOL020W]. PMID 9573211. MetaNetX MNXR104950.
- H+ [extracellular] + L-tyrosine [extracellular] <=> H+ [cytoplasm] + L-tyrosine [cytoplasm]. L-tyrosine transport, encoded by BAP2 [YBR068C] or TAT1 [YBR069C] or AGP1 [YCL025C] or BAP3 [YDR046C] or GAP1 [YKR039W] or TAT2 [YOL020W]. MetaNetX MNXR105003.
- H+ [extracellular] + L-valine [extracellular] <=> H+ [cytoplasm] + L-valine [cytoplasm]. L-valine transport, encoded by BAP2 [YBR068C] or TAT1 [YBR069C] or AGP1 [YCL025C] or BAP3 [YDR046C] or GAP1 [YKR039W]. MetaNetX MNXR105188.
- lanosterol [extracellular] <=> lanosterol [cytoplasm]. lanosterol transport, encoded by PDR11 [YIL013C] or AUS1 [YOR011W]. PMID 12077145. MetaNetX MNXR101014.
- H+ [extracellular] + maltose [extracellular] => H+ [cytoplasm] + maltose [cytoplasm]. maltose transport, encoded by MAL31 [YBR298C] or MPH2 [YDL247W] or MAL11 [YGR289C] or MPH3 [YJR160C]. PMID 7483839. MetaNetX MNXR101365.
- (R)-pantothenate [extracellular] + H+ [extracellular] <=> (R)-pantothenate [cytoplasm] + H+ [cytoplasm]. pantothenate transport, encoded by FEN2 [YCR028C]. MetaNetX MNXR103053.
- phenethyl acetate [cytoplasm] => phenethyl acetate [extracellular]. phenethyl acetate transport, no gene assigned. PMID 10653746. MetaNetX MNXR102622.
- H+ [extracellular] + phosphate [extracellular] <=> H+ [cytoplasm] + phosphate [cytoplasm]. phosphate transport, encoded by PHO89 [YBR296C] or PHO87 [YCR037C] or PHO90 [YJL198W] or PHO84 [YML123C] or PHO91 [YNR013C]. MetaNetX MNXR102872.
- H+ [extracellular] + potassium [extracellular] <=> H+ [cytoplasm] + potassium [cytoplasm]. potassium transport, encoded by NHX1 [YDR456W] or TRK1 [YJL129C]. PMID 3043197.
- H+ [extracellular] + pyridoxine [extracellular] <=> H+ [cytoplasm] + pyridoxine [cytoplasm]. pyridoxine symport, encoded by TPN1 [YGL186C]. PMID 12649274.
- H+ [extracellular] + S-adenosyl-L-methionine [extracellular] => H+ [cytoplasm] + S-adenosyl-L-methionine [cytoplasm]. S-adenosyl-L-methionine transport, encoded by SAM3 [YPL274W]. MetaNetX MNXR95810.
- H+ [extracellular] + sodium [cytoplasm] <=> H+ [cytoplasm] + sodium [extracellular]. sodium proton antiporter, encoded by NHX1 [YDR456W] or NHA1 [YLR138W].
- H+ [cytoplasm] + spermine [extracellular] <=> H+ [extracellular] + spermine [cytoplasm]. spermine transport, encoded by TPO2 [YGR138C] or TPO1 [YLL028W] or TPO4 [YOR273C] or TPO3 [YPR156C]. PMID 9920864. MetaNetX MNXR104501.
- sulphate [extracellular] => sulphate [cytoplasm]. sulfate uniport, encoded by SUL1 [YBR294W] or SUL2 [YLR092W]. MetaNetX MNXR104469.
- taurine [cytoplasm] <=> taurine [extracellular]. taurine transport, no gene assigned. PMID 8293962. MetaNetX MNXR104733.
- H+ [extracellular] + uridine [extracellular] => H+ [cytoplasm] + uridine [cytoplasm]. uridine transport, encoded by FUI1 [YBL042C]. PMID 10827169. MetaNetX MNXR105166.
- H2O [extracellular] <=> H2O [cytoplasm]. water diffusion, encoded by AQY2 [YLL052C] or AQY1 [YPR192W]. PMID 9765289. MetaNetX MNXR98641.
- 2-isopropylmalate [cytoplasm] <=> 2-isopropylmalate [extracellular]. 2-isopropylmalate transport, no gene assigned.
- 2-methylbutanol [cytoplasm] <=> 2-methylbutanol [extracellular]. 2-methyl-1-butanol transport, no gene assigned. MetaNetX MNXR94810.
- 2-methylbutanal [cytoplasm] <=> 2-methylbutanal [extracellular]. 2-methylbutanal transport, no gene assigned. MetaNetX MNXR94809.
- isobutyraldehyde [cytoplasm] <=> isobutyraldehyde [extracellular]. 2-methylpropanal transport, no gene assigned. MetaNetX MNXR94812.
- 2-phenylethanol [extracellular] <=> 2-phenylethanol [cytoplasm]. 2-phenylethanol transport, no gene assigned. MetaNetX MNXR94828.
- (S)-3-methyl-2-oxopentanoate [extracellular] <=> (S)-3-methyl-2-oxopentanoate [cytoplasm]. 3-methyl-oxopentanoate trasport, no gene assigned. MetaNetX MNXR94926.
- 3-methylbutanal [cytoplasm] <=> 3-methylbutanal [extracellular]. 3-methylbutanal transport, no gene assigned. MetaNetX MNXR137944. MetaNetX ID curated (PR #220)
- 4-aminobenzoate [cytoplasm] <=> 4-aminobenzoate [extracellular]. 4-aminobenzoate transport, no gene assigned. MetaNetX MNXR94995.
- 7,8-diaminononanoate [extracellular] <=> 7,8-diaminononanoate [cytoplasm]. 7,8-diaminononanoate transport, no gene assigned.
- acetaldehyde [extracellular] <=> acetaldehyde [cytoplasm]. acetaldehyde transport, no gene assigned. MetaNetX MNXR95212.
- citrate [extracellular] <=> citrate [cytoplasm]. citrate transport, no gene assigned. MetaNetX MNXR96756.
- CO2 [cytoplasm] <=> CO2 [extracellular]. CO2 transport, no gene assigned. MetaNetX MNXR96810.
- D-arabinose [extracellular] <=> D-arabinose [cytoplasm]. D-arabinose transport, encoded by HXT7 [YDR342C] or HXT4 [YHR092C].
- alpha-D-glucosamine 6-phosphate [extracellular] <=> alpha-D-glucosamine 6-phosphate [cytoplasm]. D-glucosamine 6-phosphate uniport, no gene assigned.
- D-glucitol [extracellular] <=> D-glucitol [cytoplasm]. D-sorbitol transport, encoded by HXT15 [YDL245C] or HXT13 [YEL069C] or HXT16 [YJR158W] or HXT17 [YNR072W]. MetaNetX MNXR104288.
- 2'-deoxyadenosine [extracellular] => 2'-deoxyadenosine [cytoplasm]. deoxyadenosine transport, no gene assigned. MetaNetX MNXR97081.
- deoxycytidine [extracellular] => deoxycytidine [cytoplasm]. deoxycytidine transport, no gene assigned. MetaNetX MNXR97208.
- 2'-deoxyguanosine [extracellular] => 2'-deoxyguanosine [cytoplasm]. deoxyguanosine transport, no gene assigned. MetaNetX MNXR97324.
- 2'-deoxyinosine [extracellular] => 2'-deoxyinosine [cytoplasm]. deoxyinosine transport, no gene assigned. MetaNetX MNXR97466.
- 2'-deoxyuridine [extracellular] => 2'-deoxyuridine [cytoplasm]. deoxyuridine transport, encoded by FUI1 [YBL042C]. MetaNetX MNXR97819.
- dTTP [extracellular] <=> dTTP [cytoplasm]. dTTP uniport, no gene assigned. MetaNetX MNXR97810.
- ethanol [cytoplasm] <=> ethanol [extracellular]. ethanol transport, no gene assigned. MetaNetX MNXR97980.
- myristate [extracellular] <=> myristate [cytoplasm]. myristate (n-C14:0) transport, no gene assigned. MetaNetX MNXR128297.
- fumarate [extracellular] <=> fumarate [cytoplasm]. formate transport, no gene assigned. MetaNetX MNXR99715.
- glycolaldehyde [extracellular] <=> glycolaldehyde [cytoplasm]. glycoaldehyde transport, no gene assigned. MetaNetX MNXR100061.
- guanosine [extracellular] => guanosine [cytoplasm]. guanosine transport, no gene assigned. MetaNetX MNXR100433.
- H+ [extracellular] => H+ [cytoplasm]. H+ diffusion, no gene assigned. MetaNetX MNXR100765.
- hypoxanthine [extracellular] <=> hypoxanthine [cytoplasm]. hypoxanthine transport, no gene assigned. MetaNetX MNXR100749.
- indol-3-ylacetaldehyde [cytoplasm] <=> indol-3-ylacetaldehyde [extracellular]. indole-3-acetaldehyde transport, no gene assigned. MetaNetX MNXR100791.
- inosine [extracellular] => inosine [cytoplasm]. inosine transport, no gene assigned. MetaNetX MNXR100849.
- isoamylol [cytoplasm] <=> isoamylol [extracellular]. isoamyl alcohol transport, no gene assigned. MetaNetX MNXR100775.
- isobutanol [cytoplasm] <=> isobutanol [extracellular]. isobutyl alcohol transport, no gene assigned. MetaNetX MNXR100780.
- L-arabinitol [extracellular] <=> L-arabinitol [cytoplasm]. L-arabinitol transport, no gene assigned. MetaNetX MNXR95190.
- L-arabinose [extracellular] <=> L-arabinose [cytoplasm]. L-arabinoase transport, encoded by HXT7 [YDR342C] or HXT4 [YHR092C]. MetaNetX MNXR135734.
- L-homoserine [extracellular] <=> L-homoserine [cytoplasm]. L-homoserine transport, no gene assigned. MetaNetX MNXR100678.
- (S)-malate [extracellular] <=> (S)-malate [cytoplasm]. L-malate transport, no gene assigned. MetaNetX MNXR101367.
- (S)-malate [extracellular] + 2-oxoglutarate [cytoplasm] <=> (S)-malate [cytoplasm] + 2-oxoglutarate [extracellular]. alpha-ketoglutarate/malate transporter, no gene assigned. MetaNetX MNXR95659.
- 2-oxoglutarate [extracellular] <=> 2-oxoglutarate [cytoplasm]. 2-oxoglutarate transport, no gene assigned. MetaNetX MNXR95663.
- L-glucitol [extracellular] <=> L-glucitol [cytoplasm]. L-sorbitol transport, encoded by HXT15 [YDL245C] or HXT13 [YEL069C] or HXT16 [YJR158W] or HXT17 [YNR072W]. MetaNetX MNXR104289.
- L-sorbose [extracellular] <=> L-sorbose [cytoplasm]. L-sorbose transport, encoded by HXT15 [YDL245C] or HXT7 [YDR342C] or HXT6 [YDR343C] or HXT3 [YDR345C] or HXT13 [YEL069C] or HXT10 [YFL011W] or HXT4 [YHR092C] or HXT5 [YHR096C] or HXT8 [YJL214W] or HXT9 [YJL219W] or HXT16 [YJR158W] or HXT17 [YNR072W] or HXT11 [YOL156W]. MetaNetX MNXR104533.
- NMN [extracellular] => NMN [cytoplasm]. NMN transport, no gene assigned. MetaNetX MNXR101972.
- oxygen [extracellular] <=> oxygen [cytoplasm]. O2 transport, no gene assigned. MetaNetX MNXR102090.
- oxaloacetate [cytoplasm] <=> oxaloacetate [extracellular]. oxaloacetate transport, no gene assigned. MetaNetX MNXR102100.
- glutathione disulfide [extracellular] => glutathione disulfide [cytoplasm]. oxidized glutathione uniport, encoded by OPT1 [YJL212C]. MetaNetX MNXR100443.
- adenosine 3',5'-bismonophosphate [extracellular] <=> adenosine 3',5'-bismonophosphate [cytoplasm]. PAP uniport, no gene assigned. MetaNetX MNXR102382.
- phenylacetaldehyde [cytoplasm] <=> phenylacetaldehyde [extracellular]. phenylacetaldehyde transport, no gene assigned. MetaNetX MNXR102312.
- D-ribose [extracellular] => D-ribose [cytoplasm]. ribose transporter, encoded by HXT7 [YDR342C] or HXT4 [YHR092C]. MetaNetX MNXR104036.
- succinate [extracellular] <=> succinate [cytoplasm]. succinate transport, no gene assigned. MetaNetX MNXR104619.
- thymidine [extracellular] <=> thymidine [cytoplasm]. thymidine transport, no gene assigned. MetaNetX MNXR104821.
- tryptophol [cytoplasm] <=> tryptophol [extracellular]. tryptophol transport, no gene assigned. MetaNetX MNXR100834.
- 9H-xanthine [extracellular] <=> 9H-xanthine [cytoplasm]. xanthine transport, no gene assigned. MetaNetX MNXR105226.
- xanthosine [extracellular] => xanthosine [cytoplasm]. xanthosine transport, no gene assigned. MetaNetX MNXR105247.
- xylitol [extracellular] <=> xylitol [cytoplasm]. xylitol transport, encoded by HXT15 [YDL245C] or FPS1 [YLL043W]. MetaNetX MNXR105264.
- 14-demethyllanosterol [extracellular] <=> 14-demethyllanosterol [cytoplasm]. 14-demethyllanosterol transport, no gene assigned. MetaNetX MNXR137169.
- ergosta-5,7,22,24(28)-tetraen-3beta-ol [extracellular] <=> ergosta-5,7,22,24(28)-tetraen-3beta-ol [cytoplasm]. ergosta-5,7,22,24(28)-tetraen-3beta-ol transport, no gene assigned. MetaNetX MNXR97951.
- octanoate [extracellular] <=> octanoate [cytoplasm]. octanoate (n-C8:0) transport, no gene assigned. MetaNetX MNXR99126.
- decanoate [extracellular] <=> decanoate [cytoplasm]. decanoate (n-C10:0) transport, no gene assigned. MetaNetX MNXR135772.
- ATP [cytoplasm] + H2O [cytoplasm] + sodium [cytoplasm] => ADP [cytoplasm] + H+ [cytoplasm] + phosphate [cytoplasm] + sodium [extracellular]. Sodium transport ATPase 5 (EC 3.6.3.7), encoded by ENA5 [YDR038C] or ENA2 [YDR039C] or ENA1 [YDR040C]. added after new annotation (PR #142)
- ATP [cytoplasm] + H2O [cytoplasm] + sterols [extracellular] <=> ADP [cytoplasm] + H+ [cytoplasm] + phosphate [cytoplasm] + sterols [cytoplasm]. Broad-range acid phosphatase DET1 (EC 3.1.3.-) (Decreased ergosterol transport protein 1), encoded by DET1 [YDR051C] or YOL075C. added after new annotation (PR #142)
- glycerol 2-phosphate(2-) [extracellular] <=> glycerol 2-phosphate(2-) [cytoplasm]. glycerol 2-phosphate(2-) transport, no gene assigned. MetaNetX MNXR100319. added after the Biolog update (PR #149); bigg:GLYC2Ptex;glycerol 2-phosphate(2-)_P Source | MetaNetX ID curated (PR #220)
- H+ [extracellular] + O-phospho-L-threonine [extracellular] <=> H+ [cytoplasm] + O-phospho-L-threonine [cytoplasm]. L-Threonine phosphate transport in via proton symport, no gene assigned. MetaNetX MNXR136678. added after the Biolog update (PR #149); seed:rxn11407;O-phospho-L-threonine_P Source
- H+ [extracellular] + guanosine 2'-monophosphate [extracellular] <=> H+ [cytoplasm] + guanosine 2'-monophosphate [cytoplasm]. Guanosine transport via proton symport, no gene assigned. added after the Biolog update (PR #149); guanosine 2'-monophosphate_P Source
- H+ [extracellular] + 3'-GMP [extracellular] <=> H+ [cytoplasm] + 3'-GMP [cytoplasm]. Guanosine transport via proton symport(for 3'-GMP), no gene assigned. added after the Biolog update (PR #149); 3'-GMP_P Source
- H+ [extracellular] + 2-phosphoglycolate [extracellular] <=> H+ [cytoplasm] + 2-phosphoglycolate [cytoplasm]. 2-Phosphoglycolate transport in/out via proton symport, no gene assigned. MetaNetX MNXR94822. added after the Biolog update (PR #149); seed:rxn05473;2-phosphoglycolate_P Source
- cysteamine S-phosphate [extracellular] <=> cysteamine S-phosphate [cytoplasm]. cysteamine S-phosphate transport via proton symport, no gene assigned. added after the Biolog update (PR #149); cysteamine S-phosphate_P Source
- H+ [extracellular] + 2-aminobutanoate [extracellular] <=> H+ [cytoplasm] + 2-aminobutanoate [cytoplasm]. 2-aminobutyrate transport, no gene assigned. added after the Biolog update (PR #149); 2-aminobutanoate_N Source
- H+ [extracellular] + uridine 2'-phosphate [extracellular] <=> H+ [cytoplasm] + uridine 2'-phosphate [cytoplasm]. Uridine 2'-phosphate transport in via proton symport, no gene assigned. MetaNetX MNXR136675. added after the Biolog update (PR #149); seed:rxn11403;uridine 2'-phosphate_P Source
- H+ [extracellular] + 3'-UMP [extracellular] <=> H+ [cytoplasm] + 3'-UMP [cytoplasm]. 3'-UMP transport in via proton symport, no gene assigned. MetaNetX MNXR94982. added after the Biolog update (PR #149); seed:rxn05480;3'-UMP_P Source
- H+ [extracellular] + Gly-Met [extracellular] <=> H+ [cytoplasm] + Gly-Met [cytoplasm]. Gly-Met transport via proton symport, encoded by DAL5 [YJR152W] or PTR2 [YKR093W]. MetaNetX MNXR137072. added after the Biolog update (PR #149); seed:rxn12552;Gly-Met_N Source
- H+ [extracellular] + N-phosphocreatine [extracellular] <=> H+ [cytoplasm] + N-phosphocreatine [cytoplasm]. N-phosphocreatine transport, no gene assigned. added after the Biolog update (PR #149); N-phosphocreatine_P Source
- H+ [extracellular] + creatinine [extracellular] <=> H+ [cytoplasm] + creatinine [cytoplasm]. creatinine transport, no gene assigned. added after the Biolog update (PR #149); N-phosphocreatine_P Source
- H+ [extracellular] + N(omega)-phospho-L-arginine [extracellular] <=> H+ [cytoplasm] + N(omega)-phospho-L-arginine [cytoplasm]. L-arginine phosphate transport in/out via proton symport, no gene assigned. MetaNetX MNXR95947. added after the Biolog update (PR #149); seed:rxn05502;N(omega)-phospho-L-arginine_P Source

Subsystem: Transport [c, e]